One subsystem of 978_or_mb1_mdr_rdr_dp_mb2_lib_bz_fix (JorgeAEP/JorgeEspejel_MasterThesis), a genome-scale metabolic model of an organism or community that the file does not name: 6 reactions and 6 genes.
The model file names no subsystems; reactions are grouped by the subsystem or pathway that their identifiers have in BiGG, VMH, KEGG or MetaCyc, so a group may be only a fragment of its pathway.

1. 4 acetamidobutyrate deacetylase, EC 3.5.1.63
   4 Acetamidobutanoate + H2O -> 4-Aminobutanoate + Acetate  (cytosol)
   Rhea 15897, 15898; KEGG R01987; MetaNetX MNXR95134

2. Amidase, EC 3.5.1.4
   Acetamide + H2O -> Acetate + Ammonium  (cytosol)
   Genes: JMOCGI_01144 or JMOCGI_01307 or JMOCGI_03487
   Rhea 45048, 45049; KEGG R00321; MetaNetX MNXR95815

3. Choline dehydrogenase, EC 1.1.1.1
   Choline + NAD+ -> Betaine aldehyde + H+ + NADH  (cytosol)
   Genes: JMOCGI_01835 or JMOCGI_02211
   Rhea 33051, 33052; KEGG R08557; MetaNetX MNXR96697

4. D amino acid oxidase, EC 1.4.3.19, 1.4.3.3
   D-Alanine + H2O + O2 -> Hydrogen peroxide + Ammonium + Pyruvate  (cytosol)
   Genes: JMOCGI_00963
   Rhea 22688, 22689; KEGG R05861; MetaNetX MNXR97134

5. G glutamyltransferase, EC 2.3.2.2
   L-Alanine + Reduced glutathione -> Cys Gly + 5 L Glutamyl L alanine  (cytosol)
   MetaNetX MNXR100451

6. NH4OH dissociation
   H+ + Ammonium hydroxide <-> H2O + Ammonium  (cytosol)
   MetaNetX MNXR101949

Subsystem: Other Amino Acid Metabolism